ecModel (SysBioChalmers/EnzymeConstrained_humanModels): Reactions with no subsystem (part 3 of 5)
Organism: Homo sapiens
2060 reactions and 2060 genes.

- -> prot_P50213 in the extracellular. prot_P50213_exchange, encoded by IDH3A.
- -> prot_P50336 in the extracellular. prot_P50336_exchange, encoded by PPOX.
- -> prot_P50416 in the extracellular. prot_P50416_exchange, encoded by CPT1A.
- -> prot_P50440 in the extracellular. prot_P50440_exchange, encoded by GATM.
- -> prot_P50570 in the extracellular. prot_P50570_exchange, encoded by DNM2.
- -> prot_P50613 in the extracellular. prot_P50613_exchange, encoded by CDK7.
- -> prot_P50747 in the extracellular. prot_P50747_exchange, encoded by HLCS.
- -> prot_P50750 in the extracellular. prot_P50750_exchange, encoded by CDK9.
- -> prot_P50897 in the extracellular. prot_P50897_exchange, encoded by PPT1.
- -> prot_P51003 in the extracellular. prot_P51003_exchange, encoded by PAPOLA.
- -> prot_P51178 in the extracellular. prot_P51178_exchange, encoded by PLCD1.
- -> prot_P51452 in the extracellular. prot_P51452_exchange, encoded by DUSP3.
- -> prot_P51553 in the extracellular. prot_P51553_exchange, encoded by IDH3G.
- -> prot_P51570 in the extracellular. prot_P51570_exchange, encoded by GALK1.
- -> prot_P51571 in the extracellular. prot_P51571_exchange, encoded by SSR4.
- -> prot_P51572 in the extracellular. prot_P51572_exchange, encoded by BCAP31.
- -> prot_P51606 in the extracellular. prot_P51606_exchange, encoded by RENBP.
- -> prot_P51617 in the extracellular. prot_P51617_exchange, encoded by IRAK1.
- -> prot_P51648 in the extracellular. prot_P51648_exchange, encoded by ALDH3A2.
- -> prot_P51649 in the extracellular. prot_P51649_exchange, encoded by ALDH5A1.
- -> prot_P51659 in the extracellular. prot_P51659_exchange, encoded by HSD17B4.
- -> prot_P51687 in the extracellular. prot_P51687_exchange, encoded by SUOX.
- -> prot_P51688 in the extracellular. prot_P51688_exchange, encoded by SGSH.
- -> prot_P51689 in the extracellular. prot_P51689_exchange, encoded by ARSD.
- -> prot_P51690 in the extracellular. prot_P51690_exchange, encoded by ARSL.
- -> prot_P51812 in the extracellular. prot_P51812_exchange, encoded by RPS6KA3.
- -> prot_P51817 in the extracellular. prot_P51817_exchange, encoded by PRKX.
- -> prot_P51828 in the extracellular. prot_P51828_exchange, encoded by ADCY7.
- -> prot_P51854 in the extracellular. prot_P51854_exchange, encoded by TKTL1.
- -> prot_P51857 in the extracellular. prot_P51857_exchange, encoded by AKR1D1.
- -> prot_P51955 in the extracellular. prot_P51955_exchange, encoded by NEK2.
- -> prot_P51956 in the extracellular. prot_P51956_exchange, encoded by NEK3.
- -> prot_P51957 in the extracellular. prot_P51957_exchange, encoded by NEK4.
- -> prot_P51970 in the extracellular. prot_P51970_exchange, encoded by NDUFA8.
- -> prot_P52209 in the extracellular. prot_P52209_exchange, encoded by PGD.
- -> prot_P52429 in the extracellular. prot_P52429_exchange, encoded by DGKE.
- -> prot_P52434 in the extracellular. prot_P52434_exchange, encoded by POLR2H.
- -> prot_P52435 in the extracellular. prot_P52435_exchange, encoded by POLR2J.
- -> prot_P52564 in the extracellular. prot_P52564_exchange, encoded by MAP2K6.
- -> prot_P52788 in the extracellular. prot_P52788_exchange, encoded by SMS.
- -> prot_P52789 in the extracellular. prot_P52789_exchange, encoded by HK2.
- -> prot_P52824 in the extracellular. prot_P52824_exchange, encoded by DGKQ.
- -> prot_P52848 in the extracellular. prot_P52848_exchange, encoded by NDST1.
- -> prot_P52849 in the extracellular. prot_P52849_exchange, encoded by NDST2.
- -> prot_P52948 in the extracellular. prot_P52948_exchange, encoded by NUP98.
- -> prot_P53004 in the extracellular. prot_P53004_exchange, encoded by BLVRA.
- -> prot_P53041 in the extracellular. prot_P53041_exchange, encoded by PPP5C.
- -> prot_P53350 in the extracellular. prot_P53350_exchange, encoded by PLK1.
- -> prot_P53355 in the extracellular. prot_P53355_exchange, encoded by DAPK1.
- -> prot_P53396 in the extracellular. prot_P53396_exchange, encoded by ACLY.
- -> prot_P53597 in the extracellular. prot_P53597_exchange, encoded by SUCLG1.
- -> prot_P53602 in the extracellular. prot_P53602_exchange, encoded by MVD.
- -> prot_P53634 in the extracellular. prot_P53634_exchange, encoded by CTSC.
- -> prot_P53667 in the extracellular. prot_P53667_exchange, encoded by LIMK1.
- -> prot_P53671 in the extracellular. prot_P53671_exchange, encoded by LIMK2.
- -> prot_P53701 in the extracellular. prot_P53701_exchange, encoded by HCCS.
- -> prot_P53778 in the extracellular. prot_P53778_exchange, encoded by MAPK12.
- -> prot_P53803 in the extracellular. prot_P53803_exchange, encoded by POLR2K.
- -> prot_P53816 in the extracellular. prot_P53816_exchange, encoded by PLAAT3.
- -> prot_P54098 in the extracellular. prot_P54098_exchange, encoded by POLG.
- -> prot_P54136 in the extracellular. prot_P54136_exchange, encoded by RARS1.
- -> prot_P54317 in the extracellular. prot_P54317_exchange, encoded by PNLIPRP2.
- -> prot_P54577 in the extracellular. prot_P54577_exchange, encoded by YARS1.
- -> prot_P54709 in the extracellular. prot_P54709_exchange, encoded by ATP1B3.
- -> prot_P54753 in the extracellular. prot_P54753_exchange, encoded by EPHB3.
- -> prot_P54760 in the extracellular. prot_P54760_exchange, encoded by EPHB4.
- -> prot_P54764 in the extracellular. prot_P54764_exchange, encoded by EPHA4.
- -> prot_P54802 in the extracellular. prot_P54802_exchange, encoded by NAGLU.
- -> prot_P54803 in the extracellular. prot_P54803_exchange, encoded by GALC.
- -> prot_P54819 in the extracellular. prot_P54819_exchange, encoded by AK2.
- -> prot_P54886 in the extracellular. prot_P54886_exchange, encoded by ALDH18A1.
- -> prot_P54922 in the extracellular. prot_P54922_exchange, encoded by ADPRH.
- -> prot_P55058 in the extracellular. prot_P55058_exchange, encoded by PLTP.
- -> prot_P55084 in the extracellular. prot_P55084_exchange, encoded by HADHB.
- -> prot_P55263 in the extracellular. prot_P55263_exchange, encoded by ADK.
- -> prot_P55786 in the extracellular. prot_P55786_exchange, encoded by NPEPPS.
- -> prot_P55809 in the extracellular. prot_P55809_exchange, encoded by OXCT1.
- -> prot_P56134 in the extracellular. prot_P56134_exchange, encoded by ATP5MF.
- -> prot_P56180 in the extracellular. prot_P56180_exchange, encoded by TPTE.
- -> prot_P56181 in the extracellular. prot_P56181_exchange, encoded by NDUFV3.
- -> prot_P56192 in the extracellular. prot_P56192_exchange, encoded by MARS1.
- -> prot_P56282 in the extracellular. prot_P56282_exchange, encoded by POLE2.
- -> prot_P56378 in the extracellular. prot_P56378_exchange, encoded by ATP5MJ.
- -> prot_P56381 in the extracellular. prot_P56381_exchange, encoded by ATP5F1E.
- -> prot_P56385 in the extracellular. prot_P56385_exchange, encoded by ATP5ME.
- -> prot_P56556 in the extracellular. prot_P56556_exchange, encoded by NDUFA6.
- -> prot_P56597 in the extracellular. prot_P56597_exchange, encoded by NME5.
- -> prot_P56937 in the extracellular. prot_P56937_exchange, encoded by HSD17B7.
- -> prot_P57054 in the extracellular. prot_P57054_exchange, encoded by PIGP.
- -> prot_P57078 in the extracellular. prot_P57078_exchange, encoded by RIPK4.
- -> prot_P57740 in the extracellular. prot_P57740_exchange, encoded by NUP107.
- -> prot_P60174 in the extracellular. prot_P60174_exchange, encoded by TPI1.
- -> prot_P60484 in the extracellular. prot_P60484_exchange, encoded by PTEN.
- -> prot_P60510 in the extracellular. prot_P60510_exchange, encoded by PPP4C.
- -> prot_P60891 in the extracellular. prot_P60891_exchange, encoded by PRPS1.
- -> prot_P61009 in the extracellular. prot_P61009_exchange, encoded by SPCS3.
- -> prot_P61218 in the extracellular. prot_P61218_exchange, encoded by POLR2F.
- -> prot_P61421 in the extracellular. prot_P61421_exchange, encoded by ATP6V0D1.
- -> prot_P61457 in the extracellular. prot_P61457_exchange, encoded by PCBD1.
- -> prot_P61599 in the extracellular. prot_P61599_exchange, encoded by NAA20.
- -> prot_P61803 in the extracellular. prot_P61803_exchange, encoded by DAD1.
- -> prot_P62136 in the extracellular. prot_P62136_exchange, encoded by PPP1CA.
- -> prot_P62140 in the extracellular. prot_P62140_exchange, encoded by PPP1CB.
- -> prot_P62487 in the extracellular. prot_P62487_exchange, encoded by POLR2G.
- -> prot_P62714 in the extracellular. prot_P62714_exchange, encoded by PPP2CB.
- -> prot_P62875 in the extracellular. prot_P62875_exchange, encoded by POLR2L.
- -> prot_P63098 in the extracellular. prot_P63098_exchange, encoded by PPP3R1.
- -> prot_P63151 in the extracellular. prot_P63151_exchange, encoded by PPP2R2A.
- -> prot_P67775 in the extracellular. prot_P67775_exchange, encoded by PPP2CA.
- -> prot_P67812 in the extracellular. prot_P67812_exchange, encoded by SEC11A.
- -> prot_P67870 in the extracellular. prot_P67870_exchange, encoded by CSNK2B.
- -> prot_P68104 in the extracellular. prot_P68104_exchange, encoded by EEF1A1.
- -> prot_P68400 in the extracellular. prot_P68400_exchange, encoded by CSNK2A1.
- -> prot_P68402 in the extracellular. prot_P68402_exchange, encoded by PAFAH1B2.
- -> prot_P78329 in the extracellular. prot_P78329_exchange, encoded by CYP4F2.
- -> prot_P78330 in the extracellular. prot_P78330_exchange, encoded by PSPH.
- -> prot_P78356 in the extracellular. prot_P78356_exchange, encoded by PIP4K2B.
- -> prot_P78362 in the extracellular. prot_P78362_exchange, encoded by SRPK2.
- -> prot_P78368 in the extracellular. prot_P78368_exchange, encoded by CSNK1G2.
- -> prot_P78417 in the extracellular. prot_P78417_exchange, encoded by GSTO1.
- -> prot_P78527 in the extracellular. prot_P78527_exchange, encoded by PRKDC.
- -> prot_P78540 in the extracellular. prot_P78540_exchange, encoded by ARG2.
- -> prot_P80192 in the extracellular. prot_P80192_exchange, encoded by MAP3K9.
- -> prot_P80404 in the extracellular. prot_P80404_exchange, encoded by ABAT.
- -> prot_P83881 in the extracellular. prot_P83881_exchange, encoded by RPL36A.
- -> prot_P83916 in the extracellular. prot_P83916_exchange, encoded by CBX1.
- -> prot_P98160 in the extracellular. prot_P98160_exchange, encoded by HSPG2.
- -> prot_P98194 in the extracellular. prot_P98194_exchange, encoded by ATP2C1.
- -> prot_P98196 in the extracellular. prot_P98196_exchange, encoded by ATP11A.
- -> prot_P98198 in the extracellular. prot_P98198_exchange, encoded by ATP8B2.
- -> prot_Q00266 in the extracellular. prot_Q00266_exchange, encoded by MAT1A.
- -> prot_Q00526 in the extracellular. prot_Q00526_exchange, encoded by CDK3.
- -> prot_Q00532 in the extracellular. prot_Q00532_exchange, encoded by CDKL1.
- -> prot_Q00534 in the extracellular. prot_Q00534_exchange, encoded by CDK6.
- -> prot_Q00535 in the extracellular. prot_Q00535_exchange, encoded by CDK5.
- -> prot_Q00536 in the extracellular. prot_Q00536_exchange, encoded by CDK16.
- -> prot_Q00537 in the extracellular. prot_Q00537_exchange, encoded by CDK17.
- -> prot_Q00722 in the extracellular. prot_Q00722_exchange, encoded by PLCB2.
- -> prot_Q00796 in the extracellular. prot_Q00796_exchange, encoded by SORD.
- -> prot_Q00973 in the extracellular. prot_Q00973_exchange, encoded by B4GALNT1.
- -> prot_Q01415 in the extracellular. prot_Q01415_exchange, encoded by GALK2.
- -> prot_Q01433 in the extracellular. prot_Q01433_exchange, encoded by AMPD2.
- -> prot_Q01469 in the extracellular. prot_Q01469_exchange, encoded by FABP5.
- -> prot_Q01581 in the extracellular. prot_Q01581_exchange, encoded by HMGCS1.
- -> prot_Q01813 in the extracellular. prot_Q01813_exchange, encoded by PFKP.
- -> prot_Q01968 in the extracellular. prot_Q01968_exchange, encoded by OCRL.
- -> prot_Q01970 in the extracellular. prot_Q01970_exchange, encoded by PLCB3.
- -> prot_Q01973 in the extracellular. prot_Q01973_exchange, encoded by ROR1.
- -> prot_Q02083 in the extracellular. prot_Q02083_exchange, encoded by NAAA.
- -> prot_Q02127 in the extracellular. prot_Q02127_exchange, encoded by DHODH.
- -> prot_Q02156 in the extracellular. prot_Q02156_exchange, encoded by PRKCE.
- -> prot_Q02218 in the extracellular. prot_Q02218_exchange, encoded by OGDH.
- -> prot_Q02252 in the extracellular. prot_Q02252_exchange, encoded by ALDH6A1.
- -> prot_Q02318 in the extracellular. prot_Q02318_exchange, encoded by CYP27A1.
- -> prot_Q02338 in the extracellular. prot_Q02338_exchange, encoded by BDH1.
- -> prot_Q02742 in the extracellular. prot_Q02742_exchange, encoded by GCNT1.
- -> prot_Q02750 in the extracellular. prot_Q02750_exchange, encoded by MAP2K1.
- -> prot_Q02779 in the extracellular. prot_Q02779_exchange, encoded by MAP3K10.
- -> prot_Q02809 in the extracellular. prot_Q02809_exchange, encoded by PLOD1.
- -> prot_Q03013 in the extracellular. prot_Q03013_exchange, encoded by GSTM4.
- -> prot_Q03154 in the extracellular. prot_Q03154_exchange, encoded by ACY1.
- -> prot_Q03164 in the extracellular. prot_Q03164_exchange, encoded by KMT2A.
- -> prot_Q03393 in the extracellular. prot_Q03393_exchange, encoded by PTS.
- -> prot_Q03426 in the extracellular. prot_Q03426_exchange, encoded by MVK.
- -> prot_Q04446 in the extracellular. prot_Q04446_exchange, encoded by GBE1.
- -> prot_Q04760 in the extracellular. prot_Q04760_exchange, encoded by GLO1.
- -> prot_Q04771 in the extracellular. prot_Q04771_exchange, encoded by ACVR1.
- -> prot_Q04828 in the extracellular. prot_Q04828_exchange, encoded by AKR1C1.
- -> prot_Q05193 in the extracellular. prot_Q05193_exchange, encoded by DNM1.
- -> prot_Q05209 in the extracellular. prot_Q05209_exchange, encoded by PTPN12.
- -> prot_Q05397 in the extracellular. prot_Q05397_exchange, encoded by PTK2.
- -> prot_Q05469 in the extracellular. prot_Q05469_exchange, encoded by LIPE.
- -> prot_Q05513 in the extracellular. prot_Q05513_exchange, encoded by PRKCZ.
- -> prot_Q05639 in the extracellular. prot_Q05639_exchange, encoded by EEF1A2.
- -> prot_Q05655 in the extracellular. prot_Q05655_exchange, encoded by PRKCD.
- -> prot_Q05932 in the extracellular. prot_Q05932_exchange, encoded by FPGS.
- -> prot_Q05D32 in the extracellular. prot_Q05D32_exchange, encoded by CTDSPL2.
- -> prot_Q06055 in the extracellular. prot_Q06055_exchange, encoded by ATP5MC2.
- -> prot_Q06124 in the extracellular. prot_Q06124_exchange, encoded by PTPN11.
- -> prot_Q06136 in the extracellular. prot_Q06136_exchange, encoded by KDSR.
- -> prot_Q06190 in the extracellular. prot_Q06190_exchange, encoded by PPP2R3A.
- -> prot_Q06203 in the extracellular. prot_Q06203_exchange, encoded by PPAT.
- -> prot_Q06210 in the extracellular. prot_Q06210_exchange, encoded by GFPT1.
- -> prot_Q06418 in the extracellular. prot_Q06418_exchange, encoded by TYRO3.
- -> prot_Q06520 in the extracellular. prot_Q06520_exchange, encoded by SULT2A1.
- -> prot_Q06830 in the extracellular. prot_Q06830_exchange, encoded by PRDX1.
- -> prot_Q07002 in the extracellular. prot_Q07002_exchange, encoded by CDK18.
- -> prot_Q07326 in the extracellular. prot_Q07326_exchange, encoded by PIGF.
- -> prot_Q07343 in the extracellular. prot_Q07343_exchange, encoded by PDE4B.
- -> prot_Q07864 in the extracellular. prot_Q07864_exchange, encoded by POLE.
- -> prot_Q07912 in the extracellular. prot_Q07912_exchange, encoded by TNK2.
- -> prot_Q07973 in the extracellular. prot_Q07973_exchange, encoded by CYP24A1.
- -> prot_Q08209 in the extracellular. prot_Q08209_exchange, encoded by PPP3CA.
- -> prot_Q08257 in the extracellular. prot_Q08257_exchange, encoded by CRYZ.
- -> prot_Q08345 in the extracellular. prot_Q08345_exchange, encoded by DDR1.
- -> prot_Q08426 in the extracellular. prot_Q08426_exchange, encoded by EHHADH.
- -> prot_Q08462 in the extracellular. prot_Q08462_exchange, encoded by ADCY2.
- -> prot_Q08477 in the extracellular. prot_Q08477_exchange, encoded by CYP4F3.
- -> prot_Q08499 in the extracellular. prot_Q08499_exchange, encoded by PDE4D.
- -> prot_Q08828 in the extracellular. prot_Q08828_exchange, encoded by ADCY1.
- -> prot_Q09013 in the extracellular. prot_Q09013_exchange, encoded by DMPK.
- -> prot_Q09328 in the extracellular. prot_Q09328_exchange, encoded by MGAT5.
- -> prot_Q10469 in the extracellular. prot_Q10469_exchange, encoded by MGAT2.
- -> prot_Q10471 in the extracellular. prot_Q10471_exchange, encoded by GALNT2.
- -> prot_Q10472 in the extracellular. prot_Q10472_exchange, encoded by GALNT1.
- -> prot_Q10586 in the extracellular. prot_Q10586_exchange, encoded by DBP.
- -> prot_Q10588 in the extracellular. prot_Q10588_exchange, encoded by BST1.
- -> prot_Q10713 in the extracellular. prot_Q10713_exchange, encoded by PMPCA.
- -> prot_Q11201 in the extracellular. prot_Q11201_exchange, encoded by ST3GAL1.
- -> prot_Q11203 in the extracellular. prot_Q11203_exchange, encoded by ST3GAL3.
- -> prot_Q11206 in the extracellular. prot_Q11206_exchange, encoded by ST3GAL4.
- -> prot_Q12769 in the extracellular. prot_Q12769_exchange, encoded by NUP160.
- -> prot_Q12794 in the extracellular. prot_Q12794_exchange, encoded by HYAL1.
- -> prot_Q12851 in the extracellular. prot_Q12851_exchange, encoded by MAP4K2.
- -> prot_Q12852 in the extracellular. prot_Q12852_exchange, encoded by MAP3K12.
- -> prot_Q12866 in the extracellular. prot_Q12866_exchange, encoded by MERTK.
- -> prot_Q12882 in the extracellular. prot_Q12882_exchange, encoded by DPYD.
- -> prot_Q12887 in the extracellular. prot_Q12887_exchange, encoded by COX10.
- -> prot_Q12891 in the extracellular. prot_Q12891_exchange, encoded by HYAL2.
- -> prot_Q12913 in the extracellular. prot_Q12913_exchange, encoded by PTPRJ.
- -> prot_Q12923 in the extracellular. prot_Q12923_exchange, encoded by PTPN13.
- -> prot_Q12974 in the extracellular. prot_Q12974_exchange, encoded by PTP4A2.
- -> prot_Q13011 in the extracellular. prot_Q13011_exchange, encoded by ECH1.
- -> prot_Q13043 in the extracellular. prot_Q13043_exchange, encoded by STK4.
- -> prot_Q13057 in the extracellular. prot_Q13057_exchange, encoded by COASY.
- -> prot_Q13115 in the extracellular. prot_Q13115_exchange, encoded by DUSP4.
- -> prot_Q13123 in the extracellular. prot_Q13123_exchange, encoded by IK.
- -> prot_Q13126 in the extracellular. prot_Q13126_exchange, encoded by MTAP.
- -> prot_Q13131 in the extracellular. prot_Q13131_exchange, encoded by PRKAA1.
- -> prot_Q13153 in the extracellular. prot_Q13153_exchange, encoded by PAK1.
- -> prot_Q13163 in the extracellular. prot_Q13163_exchange, encoded by MAP2K5.
- -> prot_Q13164 in the extracellular. prot_Q13164_exchange, encoded by MAPK7.
- -> prot_Q13177 in the extracellular. prot_Q13177_exchange, encoded by PAK2.
- -> prot_Q13188 in the extracellular. prot_Q13188_exchange, encoded by STK3.
- -> prot_Q13232 in the extracellular. prot_Q13232_exchange, encoded by NME3.
- -> prot_Q13233 in the extracellular. prot_Q13233_exchange, encoded by MAP3K1.
- -> prot_Q13268 in the extracellular. prot_Q13268_exchange, encoded by DHRS2.
- -> prot_Q13308 in the extracellular. prot_Q13308_exchange, encoded by PTK7.
- -> prot_Q13315 in the extracellular. prot_Q13315_exchange, encoded by ATM.
- -> prot_Q13332 in the extracellular. prot_Q13332_exchange, encoded by PTPRS.
- -> prot_Q13363 in the extracellular. prot_Q13363_exchange, encoded by CTBP1.
- -> prot_Q13370 in the extracellular. prot_Q13370_exchange, encoded by PDE3B.
- -> prot_Q13393 in the extracellular. prot_Q13393_exchange, encoded by PLD1.
- -> prot_Q13418 in the extracellular. prot_Q13418_exchange, encoded by ILK.
- -> prot_Q13423 in the extracellular. prot_Q13423_exchange, encoded by NNT.
- -> prot_Q13454 in the extracellular. prot_Q13454_exchange, encoded by TUSC3.
- -> prot_Q13464 in the extracellular. prot_Q13464_exchange, encoded by ROCK1.
- -> prot_Q13488 in the extracellular. prot_Q13488_exchange, encoded by TCIRG1.
- -> prot_Q13496 in the extracellular. prot_Q13496_exchange, encoded by MTM1.
- -> prot_Q13508 in the extracellular. prot_Q13508_exchange, encoded by ART3.
- -> prot_Q13510 in the extracellular. prot_Q13510_exchange, encoded by ASAH1.
- -> prot_Q13522 in the extracellular. prot_Q13522_exchange, encoded by PPP1R1A.
- -> prot_Q13523 in the extracellular. prot_Q13523_exchange, encoded by PRP4K.
- -> prot_Q13535 in the extracellular. prot_Q13535_exchange, encoded by ATR.
- -> prot_Q13546 in the extracellular. prot_Q13546_exchange, encoded by RIPK1.
- -> prot_Q13554 in the extracellular. prot_Q13554_exchange, encoded by CAMK2B.
- -> prot_Q13555 in the extracellular. prot_Q13555_exchange, encoded by CAMK2G.
- -> prot_Q13557 in the extracellular. prot_Q13557_exchange, encoded by CAMK2D.
- -> prot_Q13564 in the extracellular. prot_Q13564_exchange, encoded by NAE1.
- -> prot_Q13572 in the extracellular. prot_Q13572_exchange, encoded by ITPK1.
- -> prot_Q13574 in the extracellular. prot_Q13574_exchange, encoded by DGKZ.
- -> prot_Q13613 in the extracellular. prot_Q13613_exchange, encoded by MTMR1.
- -> prot_Q13614 in the extracellular. prot_Q13614_exchange, encoded by MTMR2.
- -> prot_Q13615 in the extracellular. prot_Q13615_exchange, encoded by MTMR3.
- -> prot_Q13627 in the extracellular. prot_Q13627_exchange, encoded by DYRK1A.
- -> prot_Q13630 in the extracellular. prot_Q13630_exchange, encoded by GFUS.
- -> prot_Q13705 in the extracellular. prot_Q13705_exchange, encoded by ACVR2B.
- -> prot_Q13724 in the extracellular. prot_Q13724_exchange, encoded by MOGS.
- -> prot_Q13825 in the extracellular. prot_Q13825_exchange, encoded by AUH.
- -> prot_Q13873 in the extracellular. prot_Q13873_exchange, encoded by BMPR2.
- -> prot_Q13882 in the extracellular. prot_Q13882_exchange, encoded by PTK6.
- -> prot_Q13907 in the extracellular. prot_Q13907_exchange, encoded by IDI1.
- -> prot_Q13946 in the extracellular. prot_Q13946_exchange, encoded by PDE7A.
- -> prot_Q14004 in the extracellular. prot_Q14004_exchange, encoded by CDK13.
- -> prot_Q14012 in the extracellular. prot_Q14012_exchange, encoded by CAMK1.
- -> prot_Q14032 in the extracellular. prot_Q14032_exchange, encoded by BAAT.
- -> prot_Q14061 in the extracellular. prot_Q14061_exchange, encoded by COX17.
- -> prot_Q14123 in the extracellular. prot_Q14123_exchange, encoded by PDE1C.
- -> prot_Q14164 in the extracellular. prot_Q14164_exchange, encoded by IKBKE.
- -> prot_Q14181 in the extracellular. prot_Q14181_exchange, encoded by POLA2.
- -> prot_Q14296 in the extracellular. prot_Q14296_exchange, encoded by FASTK.
- -> prot_Q14353 in the extracellular. prot_Q14353_exchange, encoded by GAMT.
- -> prot_Q14376 in the extracellular. prot_Q14376_exchange, encoded by GALE.
- -> prot_Q14435 in the extracellular. prot_Q14435_exchange, encoded by GALNT3.
- -> prot_Q14442 in the extracellular. prot_Q14442_exchange, encoded by PIGH.
- -> prot_Q14534 in the extracellular. prot_Q14534_exchange, encoded by SQLE.
- -> prot_Q14642 in the extracellular. prot_Q14642_exchange, encoded by INPP5A.
- -> prot_Q14680 in the extracellular. prot_Q14680_exchange, encoded by MELK.
- -> prot_Q14693 in the extracellular. prot_Q14693_exchange, encoded by LPIN1.
- -> prot_Q14697 in the extracellular. prot_Q14697_exchange, encoded by GANAB.
- -> prot_Q14739 in the extracellular. prot_Q14739_exchange, encoded by LBR.
- -> prot_Q14914 in the extracellular. prot_Q14914_exchange, encoded by PTGR1.
- -> prot_Q15005 in the extracellular. prot_Q15005_exchange, encoded by SPCS2.
- -> prot_Q15034 in the extracellular. prot_Q15034_exchange, encoded by HERC3.
- -> prot_Q15046 in the extracellular. prot_Q15046_exchange, encoded by KARS1.
- -> prot_Q15047 in the extracellular. prot_Q15047_exchange, encoded by SETDB1.
- -> prot_Q15054 in the extracellular. prot_Q15054_exchange, encoded by POLD3.
- -> prot_Q15067 in the extracellular. prot_Q15067_exchange, encoded by ACOX1.
- -> prot_Q15102 in the extracellular. prot_Q15102_exchange, encoded by PAFAH1B3.
- -> prot_Q15111 in the extracellular. prot_Q15111_exchange, encoded by PLCL1.
- -> prot_Q15118 in the extracellular. prot_Q15118_exchange, encoded by PDK1.
- -> prot_Q15119 in the extracellular. prot_Q15119_exchange, encoded by PDK2.
- -> prot_Q15120 in the extracellular. prot_Q15120_exchange, encoded by PDK3.
- -> prot_Q15124 in the extracellular. prot_Q15124_exchange, encoded by PGM5.
- -> prot_Q15125 in the extracellular. prot_Q15125_exchange, encoded by EBP.
- -> prot_Q15126 in the extracellular. prot_Q15126_exchange, encoded by PMVK.
- -> prot_Q15131 in the extracellular. prot_Q15131_exchange, encoded by CDK10.
- -> prot_Q15139 in the extracellular. prot_Q15139_exchange, encoded by PRKD1.
- -> prot_Q15147 in the extracellular. prot_Q15147_exchange, encoded by PLCB4.
- -> prot_Q15165 in the extracellular. prot_Q15165_exchange, encoded by PON2.
- -> prot_Q15166 in the extracellular. prot_Q15166_exchange, encoded by PON3.
- -> prot_Q15181 in the extracellular. prot_Q15181_exchange, encoded by PPA1.
- -> prot_Q15185 in the extracellular. prot_Q15185_exchange, encoded by PTGES3.
- -> prot_Q15208 in the extracellular. prot_Q15208_exchange, encoded by STK38.
- -> prot_Q15256 in the extracellular. prot_Q15256_exchange, encoded by PTPRR.
- -> prot_Q15262 in the extracellular. prot_Q15262_exchange, encoded by PTPRK.
- -> prot_Q15274 in the extracellular. prot_Q15274_exchange, encoded by QPRT.
- -> prot_Q15349 in the extracellular. prot_Q15349_exchange, encoded by RPS6KA2.
- -> prot_Q15392 in the extracellular. prot_Q15392_exchange, encoded by DHCR24.
- -> prot_Q15418 in the extracellular. prot_Q15418_exchange, encoded by RPS6KA1.
- -> prot_Q15569 in the extracellular. prot_Q15569_exchange, encoded by TESK1.
- -> prot_Q15678 in the extracellular. prot_Q15678_exchange, encoded by PTPN14.
- -> prot_Q15738 in the extracellular. prot_Q15738_exchange, encoded by NSDHL.
- -> prot_Q15746 in the extracellular. prot_Q15746_exchange, encoded by MYLK.
- -> prot_Q15759 in the extracellular. prot_Q15759_exchange, encoded by MAPK11.
- -> prot_Q15772 in the extracellular. prot_Q15772_exchange, encoded by SPEG.
- -> prot_Q15800 in the extracellular. prot_Q15800_exchange, encoded by MSMO1.
- -> prot_Q15831 in the extracellular. prot_Q15831_exchange, encoded by STK11.
- -> prot_Q15910 in the extracellular. prot_Q15910_exchange, encoded by EZH2.
- -> prot_Q16134 in the extracellular. prot_Q16134_exchange, encoded by ETFDH.
- -> prot_Q16222 in the extracellular. prot_Q16222_exchange, encoded by UAP1.
- -> prot_Q16394 in the extracellular. prot_Q16394_exchange, encoded by EXT1.
- -> prot_Q16512 in the extracellular. prot_Q16512_exchange, encoded by PKN1.
- -> prot_Q16513 in the extracellular. prot_Q16513_exchange, encoded by PKN2.
- -> prot_Q16539 in the extracellular. prot_Q16539_exchange, encoded by MAPK14.
- -> prot_Q16566 in the extracellular. prot_Q16566_exchange, encoded by CAMK4.
- -> prot_Q16584 in the extracellular. prot_Q16584_exchange, encoded by MAP3K11.
- -> prot_Q16595 in the extracellular. prot_Q16595_exchange, encoded by FXN.
- -> prot_Q16635 in the extracellular. prot_Q16635_exchange, encoded by TAFAZZIN.
- -> prot_Q16644 in the extracellular. prot_Q16644_exchange, encoded by MAPKAPK3.
- -> prot_Q16647 in the extracellular. prot_Q16647_exchange, encoded by PTGIS.
- -> prot_Q16654 in the extracellular. prot_Q16654_exchange, encoded by PDK4.
- -> prot_Q16659 in the extracellular. prot_Q16659_exchange, encoded by MAPK6.
- -> prot_Q16667 in the extracellular. prot_Q16667_exchange, encoded by CDKN3.
- -> prot_Q16671 in the extracellular. prot_Q16671_exchange, encoded by AMHR2.
- -> prot_Q16678 in the extracellular. prot_Q16678_exchange, encoded by CYP1B1.
- -> prot_Q16690 in the extracellular. prot_Q16690_exchange, encoded by DUSP5.
- -> prot_Q16698 in the extracellular. prot_Q16698_exchange, encoded by DECR1.
- -> prot_Q16706 in the extracellular. prot_Q16706_exchange, encoded by MAN2A1.
- -> prot_Q16718 in the extracellular. prot_Q16718_exchange, encoded by NDUFA5.
- -> prot_Q16719 in the extracellular. prot_Q16719_exchange, encoded by KYNU.
- -> prot_Q16739 in the extracellular. prot_Q16739_exchange, encoded by UGCG.
- -> prot_Q16760 in the extracellular. prot_Q16760_exchange, encoded by DGKD.
- -> prot_Q16762 in the extracellular. prot_Q16762_exchange, encoded by TST.
- -> prot_Q16773 in the extracellular. prot_Q16773_exchange, encoded by KYAT1.
- -> prot_Q16774 in the extracellular. prot_Q16774_exchange, encoded by GUK1.
- -> prot_Q16775 in the extracellular. prot_Q16775_exchange, encoded by HAGH.
- -> prot_Q16795 in the extracellular. prot_Q16795_exchange, encoded by NDUFA9.
- -> prot_Q16798 in the extracellular. prot_Q16798_exchange, encoded by ME3.
- -> prot_Q16822 in the extracellular. prot_Q16822_exchange, encoded by PCK2.
- -> prot_Q16825 in the extracellular. prot_Q16825_exchange, encoded by PTPN21.
- -> prot_Q16828 in the extracellular. prot_Q16828_exchange, encoded by DUSP6.
- -> prot_Q16829 in the extracellular. prot_Q16829_exchange, encoded by DUSP7.
- -> prot_Q16831 in the extracellular. prot_Q16831_exchange, encoded by UPP1.
- -> prot_Q16832 in the extracellular. prot_Q16832_exchange, encoded by DDR2.
- -> prot_Q16836 in the extracellular. prot_Q16836_exchange, encoded by HADH.
- -> prot_Q16842 in the extracellular. prot_Q16842_exchange, encoded by ST3GAL2.
- -> prot_Q16850 in the extracellular. prot_Q16850_exchange, encoded by CYP51A1.
- -> prot_Q16851 in the extracellular. prot_Q16851_exchange, encoded by UGP2.
- -> prot_Q16854 in the extracellular. prot_Q16854_exchange, encoded by DGUOK.
- -> prot_Q16864 in the extracellular. prot_Q16864_exchange, encoded by ATP6V1F.
- -> prot_Q16875 in the extracellular. prot_Q16875_exchange, encoded by PFKFB3.
- -> prot_Q16877 in the extracellular. prot_Q16877_exchange, encoded by PFKFB4.
- -> prot_Q16878 in the extracellular. prot_Q16878_exchange, encoded by CDO1.
- -> prot_Q16880 in the extracellular. prot_Q16880_exchange, encoded by UGT8.
- -> prot_Q16881 in the extracellular. prot_Q16881_exchange, encoded by TXNRD1.
- -> prot_Q2M2I8 in the extracellular. prot_Q2M2I8_exchange, encoded by AAK1.
- -> prot_Q2TAA5 in the extracellular. prot_Q2TAA5_exchange, encoded by ALG11.
- -> prot_Q2TB90 in the extracellular. prot_Q2TB90_exchange, encoded by HKDC1.
- -> prot_Q32M88 in the extracellular. prot_Q32M88_exchange, encoded by PGGHG.
- -> prot_Q32NB8 in the extracellular. prot_Q32NB8_exchange, encoded by PGS1.
- -> prot_Q38SD2 in the extracellular. prot_Q38SD2_exchange, encoded by LRRK1.
- -> prot_Q3KQV9 in the extracellular. prot_Q3KQV9_exchange, encoded by UAP1L1.
- -> prot_Q3LIE5 in the extracellular. prot_Q3LIE5_exchange, encoded by ADPRM.
- -> prot_Q3LXA3 in the extracellular. prot_Q3LXA3_exchange, encoded by TKFC.
- -> prot_Q3SY69 in the extracellular. prot_Q3SY69_exchange, encoded by ALDH1L2.
- -> prot_Q3V5L5 in the extracellular. prot_Q3V5L5_exchange, encoded by MGAT5B.
- -> prot_Q495W5 in the extracellular. prot_Q495W5_exchange, encoded by POFUT4.
- -> prot_Q4FZB7 in the extracellular. prot_Q4FZB7_exchange, encoded by KMT5B.
- -> prot_Q4G0N4 in the extracellular. prot_Q4G0N4_exchange, encoded by NADK2.
- -> prot_Q4G0W2 in the extracellular. prot_Q4G0W2_exchange, encoded by DUSP28.
- -> prot_Q4G176 in the extracellular. prot_Q4G176_exchange, encoded by ACSF3.
- -> prot_Q4L235 in the extracellular. prot_Q4L235_exchange, encoded by AASDH.
- -> prot_Q4LE39 in the extracellular. prot_Q4LE39_exchange, encoded by ARID4B.
- -> prot_Q53EU6 in the extracellular. prot_Q53EU6_exchange, encoded by GPAT3.
- -> prot_Q53GQ0 in the extracellular. prot_Q53GQ0_exchange, encoded by HSD17B12.
- -> prot_Q53H12 in the extracellular. prot_Q53H12_exchange, encoded by AGK.
- -> prot_Q53H47 in the extracellular. prot_Q53H47_exchange, encoded by SETMAR.
- -> prot_Q53H54 in the extracellular. prot_Q53H54_exchange, encoded by TYW2.
- -> prot_Q53H96 in the extracellular. prot_Q53H96_exchange, encoded by PYCR3.
- -> prot_Q53TN4 in the extracellular. prot_Q53TN4_exchange, encoded by CYBRD1.
- -> prot_Q56NI9 in the extracellular. prot_Q56NI9_exchange, encoded by ESCO2.
- -> prot_Q5BKT4 in the extracellular. prot_Q5BKT4_exchange, encoded by ALG10.
- -> prot_Q5EBM0 in the extracellular. prot_Q5EBM0_exchange, encoded by CMPK2.
- -> prot_Q5FWF5 in the extracellular. prot_Q5FWF5_exchange, encoded by ESCO1.
- -> prot_Q5H8A4 in the extracellular. prot_Q5H8A4_exchange, encoded by PIGG.
- -> prot_Q5HYK3 in the extracellular. prot_Q5HYK3_exchange, encoded by COQ5.
- -> prot_Q5I0G3 in the extracellular. prot_Q5I0G3_exchange, encoded by MDH1B.
- -> prot_Q5I7T1 in the extracellular. prot_Q5I7T1_exchange, encoded by ALG10B.
- -> prot_Q5JPH6 in the extracellular. prot_Q5JPH6_exchange, encoded by EARS2.
- -> prot_Q5JRA6 in the extracellular. prot_Q5JRA6_exchange, encoded by MIA3.
- -> prot_Q5K4L6 in the extracellular. prot_Q5K4L6_exchange, encoded by SLC27A3.
- -> prot_Q5KSL6 in the extracellular. prot_Q5KSL6_exchange, encoded by DGKK.